Cardiolipin Biosynthesis CL(8:0/13:0/15:0/i-24:0) (SMP0668869)

Organism: Rattus norvegicus
Category: Metabolite Pathway / Metabolic
Propagated by homology from SMP0227598

Description:
Cardiolipin (CL) is an important component of the inner mitochondrial membrane where it constitutes about 20% of the total lipid composition. It is essential for the optimal function of numerous enzymes that are involved in mitochondrial energy metabolism (Wikipedia). Cardiolipin biosynthesis occurs mainly in the mitochondria, but there also exists an alternative synthesis route for CDP-diacylglycerol that takes place in the endoplasmic reticulum. This second route may supplement this pathway. All membrane-localized enzymes are coloured dark green in the image. First, dihydroxyacetone phosphate (or glycerone phosphate) from glycolysis is used by the cytosolic enzyme glycerol-3-phosphate dehydrogenase [NAD(+)] to synthesize sn-glycerol 3-phosphate. Second, the mitochondrial outer membrane enzyme glycerol-3-phosphate acyltransferase esterifies an acyl-group to the sn-1 position of sn-glycerol 3-phosphate to form 1-acyl-sn-glycerol 3-phosphate (lysophosphatidic acid or LPA). Third, the enzyme 1-acyl-sn-glycerol-3-phosphate acyltransferase converts LPA into phosphatidic acid (PA or 1,2-diacyl-sn-glycerol 3-phosphate) by esterifying an acyl-group to the sn-2 position of the glycerol backbone. PA is then transferred to the inner mitochondrial membrane to continue cardiolipin synthesis. Fourth, magnesium-dependent phosphatidate cytidylyltransferase catalyzes the conversion of PA into CDP-diacylglycerol. Fifth, CDP-diacylglycerol--glycerol-3-phosphate 3-phosphatidyltransferase synthesizes phosphatidylglycerophosphate (PGP). Sixth, phosphatidylglycerophosphatase and protein-tyrosine phosphatase dephosphorylates PGP to form phosphatidylglycerol (PG). Last, cardiolipin synthase catalyzes the synthesis of cardiolipin by transferring a phosphatidyl group from a second CDP-diacylglycerol to PG. It requires a divalent metal cation cofactor.

References:
PMID 15057822, PMID 22673903, PMID 15489334, PMID 15632090